Reactions with no subsystem in Pseudomonas aeruginosa PAO1
Subsystem of model (cdalldorf/coralme), a genome-scale metabolic model of Pseudomonas aeruginosa PAO1. It holds 153 reactions and 186 genes.

reaction | equation | compartment | EC | gene rule | PMID
ADK1irr | AMP + ATP -> 2 ADP | cytosol | 2.7.4.3 | adk | -
DKMPPD2_PA | 2,3-diketo-5-methylthio-1-phosphopentane + H2O + O2 -> 2-keto-4-methylthiobutyrate + Formate + 2 H+ + Phosphate | cytosol | 3.1.3.77, 1.13.11.54, 1.13.11.53 | masA and PA1684 | -
FDHr | Formate + Nicotinamide adenine dinucleotide <-> CO2 + Nicotinamide adenine dinucleotide - reduced | cytosol | 1.2.1.2 | fdnG and fdnH and fdnI and fdhE | -
RNTR1_for | ATP + Formate + H+ -> CO2 + DATP + H2O | cytosol | 1.17.4.2 | nrdD | -
Changed stoichiometry from original (RNA, Glycogen, Formula Wts), scaled | 0.000262925 [2Fe-2S] iron-sulfur cluster + 0.0218083 Pseudomonas aeruginosa LPS core + KDO2-lipidA + 0.511459 L-Alanine + 0.334718 L-Arginine + 0.116304 L-Asparagine + 0.23376 L-Aspartate + 70.4959 ATP + 0.00723622 Cardiolipin (tetrahexadecanoyl, n-C16:0) + 0.00383481 Cardiolipin (tetrahexadec-9-enoyl, n-C16:1) + 0.000348176 Cardiolipin (tetraoctadecanoyl, n-C18:0) + 0.0109469 Cardiolipin (tetraoctadec-11-enoyl, n-C18:1) + 0.000494264 clpn170cyc + 0.000900876 clpn190cyc + 0.000197197 Coenzyme A + 0.161116 CTP + 0.0442179 L-Cysteine + 0.0127329 DATP + 0.0250501 DCTP + 0.0250501 DGTP + 0.0127329 DTTP + 0.266984 L-Glutamine + 0.188682 L-Glutamate + 0.367824 Glycine + 0.181524 Glycogen + 0.161058 GTP + 66.0235 H2O + 0.095543 L-Histidine + 0.183382 L-Isoleucine + 0.54511 L-Leucine + 0.12681 L-Lysine + 0.0904991 L-Methionine + 0.000262925 5,10-Methylenetetrahydrofolate + 0.0440332 Phosphatidylethanolamine (dihexadecanoyl, n-C16:0) + 0.0186792 Phosphatidylethanolamine (dihexadec-9enoyl, n-C16:1) + 0.00190522 Phosphatidylethanolamine (dioctadecanoyl, n-C18:0) + 0.0627923 Phosphatidylethanolamine (dioctadec-11-enoyl, n-C18:1) + 0.00125238 pe170cyc + 0.00278455 pe190cyc + 0.0629017 peptido_pa + 0.011562 Phosphatidylglycerol (dihexadecanoyl, n-C16:0) + 0.00349713 Phosphatidylglycerol (dihexadec-9-enoyl, n-C16:1) + 0.000388243 Phosphatidylglycerol (dioctadecanoyl, n-C18:0) + 0.0106414 Phosphatidylglycerol (dioctadec-11-enoyl, n-C18:1) + 0.000729427 pg170cyc + 0.00145885 pg190cyc + 0.155476 L-Phenylalanine + 0.22318 L-Proline + 0.0760532 Putrescine + 0.000262925 Ubiquinol-9 + 0.243866 L-Serine + 0.000262925 Thiamine diphosphate + 0.185158 L-Threonine + 0.0656049 L-Tryptophan + 0.111113 L-Tyrosine + 0.0818728 UTP + 0.300757 L-Valine -> 70.4139 ADP + 70.4139 H+ + 70.4139 Phosphate + 0.561556 Diphosphate | cytosol | - | - | -
Changed stoichiometry from original (RNA, Glycogen, Formula Wts), scaled | 0.000262925 [2Fe-2S] iron-sulfur cluster + 0.0218083 Pseudomonas aeruginosa LPS core + KDO2-lipidA + 0.511459 L-Alanine + 0.334718 L-Arginine + 0.116304 L-Asparagine + 0.23376 L-Aspartate + 70.4959 ATP + 0.00724145 Cardiolipin (tetrahexadecanoyl, n-C16:0) + 0.00383758 Cardiolipin (tetrahexadec-9-enoyl, n-C16:1) + 0.000348428 Cardiolipin (tetraoctadecanoyl, n-C18:0) + 0.0109548 Cardiolipin (tetraoctadec-11-enoyl, n-C18:1) + 0.000494621 clpn170cyc + 0.000901526 clpn190cyc + 0.000197197 Coenzyme A + 0.161116 CTP + 0.0442179 L-Cysteine + 0.0127329 DATP + 0.0250501 DCTP + 0.0250501 DGTP + 0.0127329 DTTP + 0.266984 L-Glutamine + 0.188682 L-Glutamate + 0.367824 Glycine + 0.181524 Glycogen + 0.161058 GTP + 66.0235 H2O + 0.095543 L-Histidine + 0.183382 L-Isoleucine + 0.54511 L-Leucine + 0.12681 L-Lysine + 0.0904991 L-Methionine + 0.000262925 5,10-Methylenetetrahydrofolate + 0.044065 Phosphatidylethanolamine (dihexadecanoyl, n-C16:0) + 0.0186926 Phosphatidylethanolamine (dihexadec-9enoyl, n-C16:1) + 0.0019066 Phosphatidylethanolamine (dioctadecanoyl, n-C18:0) + 0.0628377 Phosphatidylethanolamine (dioctadec-11-enoyl, n-C18:1) + 0.00125329 pe170cyc + 0.00278656 pe190cyc + 0.0629017 peptido_pa + 0.0115703 Phosphatidylglycerol (dihexadecanoyl, n-C16:0) + 0.00349966 Phosphatidylglycerol (dihexadec-9-enoyl, n-C16:1) + 0.000388524 Phosphatidylglycerol (dioctadecanoyl, n-C18:0) + 0.0106491 Phosphatidylglycerol (dioctadec-11-enoyl, n-C18:1) + 0.000729953 pg170cyc + 0.00145991 pg190cyc + 0.155476 L-Phenylalanine + 0.22318 L-Proline + 0.0760532 Putrescine + 0.000262925 Ubiquinol-9 + 0.243866 L-Serine + 0.185158 L-Threonine + 0.0656049 L-Tryptophan + 0.111113 L-Tyrosine + 0.0818728 UTP + 0.300757 L-Valine -> 70.4139 ADP + 70.4139 H+ + 70.4139 Phosphate + 0.561556 Diphosphate | cytosol | - | - | -
RNTR2_for | Formate + GTP + H+ -> CO2 + DGTP + H2O | cytosol | 1.17.4.2 | nrdD | -
RNTR3_for | CTP + Formate + H+ -> CO2 + DCTP + H2O | cytosol | 1.17.4.2 | nrdD | -
RNTR4_for | Formate + H+ + UTP -> CO2 + DUTP + H2O | cytosol | 1.17.4.2 | nrdD | -
G6PDH2rirr | D-Glucose 6-phosphate + Nicotinamide adenine dinucleotide phosphate -> 6-phospho-D-glucono-1,5-lactone + H+ + Nicotinamide adenine dinucleotide phosphate - reduced | cytosol | 1.1.1.49, 1.1.1.363 | zwf or PA5439 | -
Glutaredoxin reductase | Glutaredoxin (oxidized) + 2 Reduced glutathione -> Glutaredoxin (reduced) + Oxidized glutathione | cytosol | 1.8.4.2 | grx | -
LLEUDrirr | H2O + L-Leucine + Nicotinamide adenine dinucleotide -> 4-Methyl-2-oxopentanoate + H+ + Nicotinamide adenine dinucleotide - reduced + Ammonium | cytosol | 1.4.1.9 | ldh | -
PPAKrirr | ATP + Propionate (n-C3:0) -> ADP + Propanoyl phosphate | cytosol | 2.7.2.1 | ackA | -
Phosphonate hydrogenase (periplasm) | H2O + Phosphonate -> H2 + Phosphate | periplasm | 3.1.3.1 | phoA | -
PRPPSirr | ATP + Alpha-D-Ribose 5-phosphate -> AMP + H+ + 5-Phospho-alpha-D-ribose 1-diphosphate | cytosol | 2.7.6.1 | prs | -
TDSK_PA | Lipid A Disaccharide + ATP <-> Pseudomonas aeruginosa Lipid A precursor + ADP + H+ | cytosol | 2.7.1.130 | lpxK | -
Pseudomonas lipid A reaction 2 | Pseudomonas aeruginosa Lipid A precursor + 2 Dodecanoyl-ACP (n-C12:0ACP) <-> 2 Acyl carrier protein + 2,3,2'3'-Tetrakis(beta-hydroxymyristoyl)-D-glucosaminyl-1,6-beta-D-glucosamine 1,4'-bisphosphate | cytosol | 2.3.1.241 | PA0011 or PA3242 | -
HHQ synthesis | 3-Oxodecanoyl-[acyl-carrier protein] + Anthranilate + H+ <-> Acyl carrier protein + CO2 + H2O + 2-heptyl-4-quinolone | cytosol | 2.3.1.230, 6.2.1.32 | pqsA and pqsB and pqsC and pqsD | -
alginate o-acetyltransferase | Acetyl-ACP + Epimerized Alginate Dimer <-> Acyl carrier protein + Acetylated Alginate | cytosol | - | algF and algI and algJ | -
UDP-N-acetyl-mannosamine (2NAc3N) acid acetylase | Acetyl-ACP + UDP-N-acetyl-D-mannosamine (2NAc3N) acid <-> Acyl carrier protein + UDP-N-acetyl-D-manosamine (2NAc3NAc) acid | cytosol | - | PA5238 | -
probable FAD-dependent monooxygenase | Flavin adenine dinucleotide reduced + 2-heptyl-4-quinolone + O2 <-> Flavin adenine dinucleotide oxidized + H2O + 2-heptyl-3-hydroxy-4-quinolone | cytosol | 1.14.13.182 | pqsH | -
3-deoxy-D-manno-octulosonic acid transferase | 2,3,2'3'-Tetrakis(beta-hydroxymyristoyl)-D-glucosaminyl-1,6-beta-D-glucosamine 1,4'-bisphosphate + CMP-3-deoxy-D-manno-octulosonate <-> Pseudomonas aeruginosa KDO-lipidA + CMP + H+ | cytosol | 2.4.99.13, 2.4.99.14, 2.4.99.15, 2.4.99.12 | waaA | -
3-deoxy-D-manno-octulosonic acid transferase | Pseudomonas aeruginosa KDO-lipidA + CMP-3-deoxy-D-manno-octulosonate <-> Pseudomonas aeruginosa KDO2-lipidA + CMP + H+ | cytosol | 2.4.99.13, 2.4.99.14, 2.4.99.15, 2.4.99.12 | waaA | -
rPY00222 | Pseudomonas aeruginosa KDO2-lipidA + ADP-L-glycero-D-manno-heptose + 2 H+ -> PA core1 - lipidA + ADP | cytosol | - | waaC | -
rPY00221 | PA core1 - lipidA + ADP-L-glycero-D-manno-heptose + 2 H+ -> PA core2 - lipidA + ADP | cytosol | - | waaF | -
alpha 1,3-glucosyltransferase | PA core2 - lipidA + UDPgalactose -> PA core3 - lipidA + UDP | cytosol | 2.4.1.- | waaG | -
alpha 1,3-glucosyltransferase | PA core3 - lipidA + 3 UDPglucose -> PA core4 - lipidA + 3 UDP | cytosol | 2.4.1.- | waaG | -
L-rhamnotransferase | PA core4 - lipidA + 2 DTDP-L-rhamnose -> PA core5 - lipidA + 2 DTDP | cytosol | - | - | -
b-D-glucosyltransferase | PA core5 - lipidA + UDPglucose -> PA core6 - lipidA + UDP | cytosol | 2.4.1.- | waaG | -
Pseudomonas aeruginosa LPS lumped 2,4,and 6 heptokinases | PA core6 - lipidA + 3 ATP -> PA core7 - lipidA + 3 ADP + 3 H+ | cytosol | 2.7.1.- | waaP and PA5008 | -
Pseudomonas aeruginosa LPS lumped L-ala and CONH2 addition reaction | PA core7 - lipidA + L-Alanine + Carbamoyl phosphate -> Pseudomonas aeruginosa LPS core + KDO2-lipidA + H2O + Phosphate | cytosol | - | - | -
Pseudomonas aeruginosa LPS A-band synthesis | Pseudomonas aeruginosa LPS core + KDO2-lipidA + rha4glcnacppund -> Pseudomonas aeruginosa A-band lipopolysaccharide + Undecaprenyl diphosphate | cytosol | - | - | -
Peptidoglycan subunit synthesis | Undecaprenyl-diphospho-N-acetylmuramoyl-(N-acetylglucosamine)-L-ala-D-glu-meso-2,6-diaminopimeloyl-D-ala-D-ala <-> peptido_pa + Undecaprenyl diphosphate | cytosol | 2.4.1.129 | pbpA or pbpC or ftsI or mrcB | -
Teichoic acid (unsubstituted) export | peptido_pa + Prenol-45n teichoic acid <-> glycerol teichoic acid (n=45), linked, unsubstituted + Undecaprenyl phosphate | cytosol | 3.6.3.40 | wzt and wzm | -
Teichoic acid (D-alanine substituted) export | peptido_pa + Prenol-45n teichoic acid-alanine substituted <-> glycerol teichoic acid (n=45), linked, D-ala substituted + Undecaprenyl phosphate | cytosol | 3.6.3.40 | wzt and wzm | -
Teichoic acid (glucose substituted) export | peptido_pa + Prenol-45n teichoic acid-glucose substituted <-> glycerol teichoic acid (n=45), linked, glucose substituted + Undecaprenyl phosphate | cytosol | 3.6.3.40 | wzt and wzm | -
Fuc2NAc-PP-undecap synthesis | UDP-N-acetyl fucosamine + Undecaprenyl phosphate <-> Fuc2NAc-PP-Undecaprenyl + UMP | cytosol | 2.4.1.- | wbpL | -
rhamnosyltransferase chain B | 3-hydroxydecanoyl-3-hydroxydecanoate + DTDP-4-dehydro-6-deoxy-L-mannose + H+ <-> DTDP + L-rhamnosyl-3-hydroxydecanoyl-3-hydroxydecanoate | cytosol | 2.4.1.- | rhlB | -
rhamnosyltransferase 2 | DTDP-4-dehydro-6-deoxy-L-mannose + H+ + L-rhamnosyl-3-hydroxydecanoyl-3-hydroxydecanoate <-> DTDP + L-rhamnosyl-Lrhamnosyl-3-hydroxydecanoyl-3-hydroxydecanoate | cytosol | 2.4.1.- | rhlC | -
COBK1 | Adenosyl cobinamide + ATP + H+ -> Adenosyl-cobinamide phosphate + ADP | cytosol | 2.7.7.62, 2.7.1.156 | cobP | -
COBK2 | Adenosyl cobinamide + GTP + H+ -> Adenosyl-cobinamide phosphate + GDP | cytosol | 2.7.7.62, 2.7.1.156 | cobP | -
2-octaprenylphenol hydroxylase | 2-nonaprenylphenol + 0.5 O2 -> 2-nonaprenyl-6-hydroxyphenol | cytosol | - | ubiB | -
Dimethyladenosine transferase | 2-nonaprenyl-6-hydroxyphenol + S-Adenosyl-L-methionine <-> 2-nonaprenyl-6-methoxyphenol + S-Adenosyl-L-homocysteine + H+ | cytosol | 2.1.1.222, 2.1.1.64 | ubiG | -
2-octaprenyl-6-methoxyphenol hydroxylase | 2-nonaprenyl-6-methoxyphenol + 0.5 O2 -> 2-nonaprenyl-6-methoxy-1,4-benzoquinol | cytosol | 1.14.13.- | ubiH | -
Ubiquinone biosynthesis methyltransferase COQ5, mitochondrial | 2-nonaprenyl-6-methoxy-1,4-benzoquinol + S-Adenosyl-L-methionine <-> S-Adenosyl-L-homocysteine + H+ + 2-nonaprenyl-3-methyl-6-methoxy-1,4-benzoquinol | cytosol | 2.1.1.201, 2.1.1.163 | ubiE | -
rPY00220 | S-Adenosyl-L-methionine + 2 L-Cysteine + Nicotinamide adenine dinucleotide phosphate - reduced + salicylate <-> S-Adenosyl-L-homocysteine + 4 H2O + Nicotinamide adenine dinucleotide phosphate + pyochelin | cytosol | - | pchD and pchE and pchF and pchG and pchC | -
probable phenazine-specific methyltransferase | S-Adenosyl-L-methionine + phenazine-1-carboxylic acid <-> 5-methylphenazine-1-carboxylic acid betaine + S-Adenosyl-L-homocysteine | cytosol | - | phzM | -
pyocyanin synthesis | 5-methylphenazine-1-carboxylic acid betaine + Nicotinamide adenine dinucleotide - reduced + O2 <-> CO2 + H2O + Nicotinamide adenine dinucleotide + pyocyanin | cytosol | - | phzS | -
rxn11546 | Glycine + 2 pyocyanin <-> CO2 + HCN + 2 reduced pyocyanin | cytosol | 1.4.99.5 | hcnA and hcnB and hcnC | -
AKGDHPYO | 2-Oxoglutarate + Coenzyme A + H+ + pyocyanin -> CO2 + reduced pyocyanin + Succinyl-CoA | cytosol | 1.8.1.4, 1.2.4.2, 2.3.1.61 | lpd3 and sucA and sucB | -
SUCOASr | ATP + Coenzyme A + Succinate <-> ADP + Phosphate + Succinyl-CoA | cytosol | 6.2.1.5 | sucC and sucD | -
OXACT | Oxalate + Succinyl-CoA <-> Oxalyl-CoA + Succinate | cytosol | - | - | -
AGODH | Coenzyme A + Glyoxylate + Nicotinamide adenine dinucleotide phosphate <-> H+ + Nicotinamide adenine dinucleotide phosphate - reduced + Oxalyl-CoA | cytosol | - | - | -
PDHPYO | Coenzyme A + H+ + pyocyanin + Pyruvate -> Acetyl-CoA + CO2 + reduced pyocyanin | cytosol | 1.8.1.4, 2.3.1.12, 1.2.4.1 | aceE and aceF and lpd3 and PA3417 and PA3416 | -
BKACEr | Acetyl-CoA + 3 dehydrocarnitine <-> Acetoacetate + Glycine betaine coenzyme A | cytosol | - | cdhC | -
NADHPYO | H+ + Nicotinamide adenine dinucleotide - reduced + pyocyanin -> Nicotinamide adenine dinucleotide + reduced pyocyanin | cytosol | - | - | -
NADPHPYO | H+ + Nicotinamide adenine dinucleotide phosphate - reduced + pyocyanin -> Nicotinamide adenine dinucleotide phosphate + reduced pyocyanin | cytosol | - | - | -
rxn12880 | 2-nonaprenyl-3-methyl-6-methoxy-1,4-benzoquinol + 0.5 O2 -> 3-Demethylubiquinol-9 | cytosol | 1.14.13.- | PA0655 or PA5221 | -
rxn12880_pphn | 2-nonaprenyl-3-methyl-6-methoxy-1,4-benzoquinol + Nicotinamide adenine dinucleotide + Prephenate -> 3-Demethylubiquinol-9 + CO2 + Nicotinamide adenine dinucleotide - reduced + Phenylpyruvate | cytosol | - | PA3913 and PA3912 | -
2-octaprenyl-6-methoxyphenol hydroxylase | 2-nonaprenyl-6-methoxyphenol + Nicotinamide adenine dinucleotide + Prephenate -> 2-nonaprenyl-6-methoxy-1,4-benzoquinol + CO2 + Nicotinamide adenine dinucleotide - reduced + Phenylpyruvate | cytosol | - | PA3913 and PA3912 | -
(E)-octaprenyl-diphosphate:isopentenyl-diphosphate | Isopentenyl diphosphate + All-trans-Octaprenyl diphosphate -> Solanesyl diphosphate + Diphosphate | cytosol | 2.5.1.90 | ispB | -
rPY00162 | 1-hexadecanoyl-sn-glycerol 3-phosphate + Cis-hexadec-9-enoyl-[acyl-carrier protein] (n-C16:1) -> Acyl carrier protein + pa160161 | cytosol | 2.3.1.51 | lptA or PA2537 | -
rPY00163 | CTP + H+ + pa160161 -> CDP-pa160161 + Diphosphate | cytosol | 2.7.7.41 | cdsA or PA2536 | -
rPY00164 | CDP-pa160161 + L-Serine -> CMP + H+ + ps160161 | cytosol | 2.7.8.8 | pssA | -
rPY00165 | H+ + ps160161 -> CO2 + pe160161 | cytosol | 4.1.1.65 | psd | -
rPY00166 | S-Adenosyl-L-methionine + pe160161 -> H+ + pe170cyc | cytosol | - | - | -
rPY00172 | CDP-pa160161 + Glycerol 3-phosphate -> CMP + H+ + pgp160161 | cytosol | 2.7.8.5 | PA2541 or pgsA | -
rPY00173 | H2O + pgp160161 -> pg160161 + Phosphate | cytosol | 3.1.3.27 | pgpA | -
rPY00174 | S-Adenosyl-L-methionine + pg160161 -> H+ + pg170cyc | cytosol | - | - | -
rPY00184 | 2 pg160161 -> clpn160161 + Glycerol | cytosol | 2.7.8.- | PA2155 or cls | -
rPY00180 | S-Adenosyl-L-methionine + 2 clpn160161 -> clpn170cyc + 2 H+ | cytosol | - | - | -
cardiolipin synthase (periplasmic, n-C16:0) | 2 Phosphatidylglycerol (dihexadecanoyl, n-C16:0) <-> Cardiolipin (tetrahexadecanoyl, n-C16:0) + Glycerol | cytosol | 2.7.8.- | PA2155 or cls | -
cardiolipin synthase (periplasmic, n-C16:1) | 2 Phosphatidylglycerol (dihexadec-9-enoyl, n-C16:1) <-> Cardiolipin (tetrahexadec-9-enoyl, n-C16:1) + Glycerol | cytosol | 2.7.8.- | PA2155 or cls | -
cardiolipin synthase (periplasmic, n-C18:0) | 2 Phosphatidylglycerol (dioctadecanoyl, n-C18:0) <-> Cardiolipin (tetraoctadecanoyl, n-C18:0) + Glycerol | cytosol | 2.7.8.- | PA2155 or cls | -
cardiolipin synthase (periplasmic, n-C18:1) | 2 Phosphatidylglycerol (dioctadec-11-enoyl, n-C18:1) <-> Cardiolipin (tetraoctadec-11-enoyl, n-C18:1) + Glycerol | cytosol | 2.7.8.- | PA2155 or cls | -
rPY00167 | 1-octadecanoyl-sn-glycerol 3-phosphate + Cis-octadec-11-enoyl-[acyl-carrier protein] (n-C18:1) -> Acyl carrier protein + pa180181 | cytosol | 2.3.1.51 | lptA or PA2537 | -
rPY00168 | CTP + H+ + pa180181 -> CDP-pa180181 + Diphosphate | cytosol | 2.7.7.41 | cdsA or PA2536 | -
rPY00169 | CDP-pa180181 + L-Serine -> CMP + H+ + ps180181 | cytosol | 2.7.8.8 | pssA | -
rPY00170 | H+ + ps180181 -> CO2 + pe180181 | cytosol | 4.1.1.65 | psd | -
rPY00171 | S-Adenosyl-L-methionine + pe180181 -> H+ + pe190cyc | cytosol | - | - | -
rPY00175 | CDP-pa180181 + Glycerol 3-phosphate -> CMP + H+ + pgp180181 | cytosol | 2.7.8.5 | PA2541 or pgsA | -
rPY00176 | H2O + pgp180181 -> pg180181 + Phosphate | cytosol | 3.1.3.27 | pgpA | -
rPY00177 | S-Adenosyl-L-methionine + pg180181 -> H+ + pg190cyc | cytosol | - | - | -
rPY00183 | 2 pg180181 -> clpn180181 + Glycerol | cytosol | 2.7.8.- | PA2155 or cls | -
rPY00182 | S-Adenosyl-L-methionine + 2 clpn180181 -> clpn190cyc + 2 H+ | cytosol | - | - | -
malonate decarboxylase | H+ + Malonate -> Acetate + CO2 | cytosol | 2.3.1.187, 4.1.1.87 | mdcA and mdcC and mdcD and mdcE | -
rJB00258 | H2O + Itaconyl-CoA <-> L-Citramalyl-CoA | cytosol | 4.2.1.56, 4.2.1.- | PA0878 | -
S-2-hydroxylauroyl-ACP synthase | Dodecanoyl-ACP (n-C12:0ACP) + 0.5 O2 -> 2-hydroxydodecanoyl-[acyl-carrier protein] | cytosol | 1.14.11.- | lpxO1 or lpxO2 | -
rJB00263 | H+ + Nicotinamide adenine dinucleotide - reduced + Ubiquinone-9 -> Nicotinamide adenine dinucleotide + Ubiquinol-9 | cytosol | 1.6.99.3 | ndh or PA4975 | -
rJB00265 | H+ + Nicotinamide adenine dinucleotide phosphate - reduced + Ubiquinone-9 -> Nicotinamide adenine dinucleotide phosphate + Ubiquinol-9 | cytosol | 1.6.5.5, 1.6.5.2 | PA2680 or qor or PA4975 | -
rJB00262 | L-Malate + Ubiquinone-9 -> Oxaloacetate + Ubiquinol-9 | cytosol | 1.1.5.4 | mqoA or mqoB | -
rJB00261 | L-Lactate + Ubiquinone-9 -> Pyruvate + Ubiquinol-9 | cytosol | 1.1.2.3 | lldD or lldA | -
PDHPCA | Coenzyme A + H+ + phenazine-1-carboxylic acid + Pyruvate -> Acetyl-CoA + CO2 + reduced phenazine-1-carboxylic acid | cytosol | 1.8.1.4, 2.3.1.12, 1.2.4.1 | aceE and aceF and lpd3 and PA3417 and PA3416 | -
rJB00259i | (S)-Dihydroorotate + Ubiquinone-9 -> Orotate + Ubiquinol-9 | cytosol | 1.3.5.2 | pyrD | -
Spermidine dehydrogenase | Flavin adenine dinucleotide oxidized + H2O + Spermidine <-> 1,3-Propanediamine + 4-Aminobutanal + Flavin adenine dinucleotide reduced | cytosol | 1.5.99.6 | spdH | -
2-Methyl-3-oxopropanoate:NAD+ oxidoreductase (CoA-propanoylating) | 3-Oxo-2-methylpropanoate + Coenzyme A + Nicotinamide adenine dinucleotide <-> CO2 + Nicotinamide adenine dinucleotide - reduced + Propanoyl-CoA | cytosol | 1.2.1.18, 1.2.1.27 | mmsA or PA0130 or PA0747 | -
TRSARrirr | 2-Hydroxy-3-oxopropanoate + H+ + Nicotinamide adenine dinucleotide - reduced -> (R)-Glycerate + Nicotinamide adenine dinucleotide | cytosol | 1.1.1.60 | PA1500 | -
VALDHrirr | H2O + Nicotinamide adenine dinucleotide + L-Valine -> 3-Methyl-2-oxobutanoate + H+ + Nicotinamide adenine dinucleotide - reduced + Ammonium | cytosol | 1.4.1.9 | ldh | -
2,4-dienoyl-CoA reductase (C8) | H+ + Nicotinamide adenine dinucleotide phosphate - reduced + trans,trans-2,3,4,5-tetradehydroacyl-CoA (C8) <-> Nicotinamide adenine dinucleotide phosphate + Trans-2,3-didehydroacyl-CoA (C8) | cytosol | 1.3.1.34 | fadH1 or fadH2 | -
N-butyryl-L-homoserine lactone synthase | S-Adenosyl-L-methionine + Butyryl-ACP (n-C4:0ACP) -> 5-Methylthioadenosine + Acyl carrier protein + H+ + N-Butyryl-L-homoserine lactone | cytosol | 2.3.1.184 | rhlI | -
C4-homoserine lactone acylase | H2O + N-Butyryl-L-homoserine lactone <-> Butyrate (n-C4:0) + H+ + homoserine lactone | cytosol | 3.5.1.97 | pvdQ | -
3-oxo-C12-homoserine lactone acylase | H2O + N-(3-oxo-dodecanoyl)-L-homoserine lactone <-> 3-Oxododecanoate + H+ + homoserine lactone | cytosol | 3.5.1.97 | pvdQ | -
sarcosine:oxygen oxidoreductase (deaminating) | H2O + O2 + Sarcosine -> Glyoxylate + Hydrogen peroxide + Methanamine | cytosol | 2.1.1.61, 1.1.5.3, 1.4.3.-, 1.4.3.19, 1.4.99.6, 1.4.99.5 | PA1028 or PA1918 or dauA or PA4548 or PA1565 or PA3424 or PA5145 or PA2776 or PA0534 or PA1267 or PA1567 or PA3456 or PA5309 or hcnC | -
rJB00279_new | 2-Dehydro-D-gluconate + H+ + Nicotinamide adenine dinucleotide phosphate - reduced <-> D-Gluconate + Nicotinamide adenine dinucleotide phosphate | cytosol | 1.1.1.215 | PA3896 | -
Poly(beta-d-mannuronate) lyase precursor | 2 GDP D mannuronate <-> Alginate + 2 GDP | cytosol | - | alg44 and alg8 | -
alginate-c5-mannuronan-epimerase | Alginate <-> Epimerized Alginate Dimer | cytosol | 5.1.3.- | algG and algK and algX | -
Rha-(a1,3)-GlcNac-pyrophosphorylundecaprenol synthesis | GDP-D-rhamnose + 2 H+ + Undecaprenyl diphospho N-acetyl-glucosamine -> rha1glcnacppund + UMP | cytosol | 2.4.1.- | wbpZ | -
Rha-(a1,3)-Rha-(a1,3)-Rha-(a1,3)-GlcNac-pyrophosphorylundecaprenol synthesis | 2 GDP-D-rhamnose + rha1glcnacppund -> 2 GMP + rha3glcnacppund | cytosol | 2.4.1.- | wbpY | -
A-band O-antigen synthesis | GDP-D-rhamnose + rha3glcnacppund -> GMP + rha4glcnacppund | cytosol | 2.4.1.- | wbpX | -
rPY00217 | 10-Formyltetrahydrofolate + N5 hydroxyL ornithine -> N5-formyl-N5-hydroxy-L-ornithine + 5,6,7,8-Tetrahydrofolate | cytosol | - | pvdF | -
rPY00218 | L-2,4-Diaminobutanoate + L-Arginine + L-Glutamate + L-Lysine + 2 N5-formyl-N5-hydroxy-L-ornithine + 2 L-Serine + 2 L-Threonine + L-Tyrosine -> ferribactin + 12 H2O + H+ | cytosol | - | pvdD and pvdJ and PA2402 and pvdL | -
SUCD4i_q9 | Flavin adenine dinucleotide reduced + Ubiquinone-9 -> Flavin adenine dinucleotide oxidized + Ubiquinol-9 | cytosol | 1.5.5.1 | etfA and etfB and PA2953 | -
BTDD_SS | (2S,3S)-Butane-2,3-diol + Nicotinamide adenine dinucleotide <-> S Acetoin + H+ + Nicotinamide adenine dinucleotide - reduced | cytosol | 1.1.1.76, 1.1.1.304, 1.1.1.- | PA4148 | -
BTDD_meso | Meso-2,3-Butanediol + Nicotinamide adenine dinucleotide <-> S Acetoin + H+ + Nicotinamide adenine dinucleotide - reduced | cytosol | 1.1.1.303, 1.1.1.4, 1.1.1.- | PA4153 or PA4097 | -
Acetoin dehydrogenase (S-form) | S Acetoin + Coenzyme A + Nicotinamide adenine dinucleotide -> Acetaldehyde + Acetyl-CoA + H+ + Nicotinamide adenine dinucleotide - reduced | cytosol | - | PA4150 and acoB and PA4152 and PA4149 | -
alcohol dehydrogenase (ethanol, ubq8) | Acetaldehyde + 2 Ferrocytochrome c -> Ethanol + 2 Ferricytochrome c | cytosol | 1.1.1.1, 1.1.2.8 | adhA or (exaA and exaB) | -
BTDD_SS_cyt | (2S,3S)-Butane-2,3-diol + 2 Ferricytochrome c -> S Acetoin + 2 Ferrocytochrome c | cytosol | 1.1.2.8 | exaA | -
PHZF | trans-2,3-dihydro-3-hydroxyanthranilic acid -> (1R,6S)-6-Amino-5-oxocyclohex-2-ene-1-carboxylate | cytosol | 5.3.3.17 | phzF1 or phzF1 | -
PHZAB | 2 (1R,6S)-6-Amino-5-oxocyclohex-2-ene-1-carboxylate -> 2 H2O + (1R,6R)-1,4,5,5a,6,9-Hexahydrophenazine-1,6-dicarboxylate | cytosol | - | (phzB1 and phzA1) or (phzB2 and phzA2) | -
PHZGPCA | (1R,6R)-1,4,5,5a,6,9-Hexahydrophenazine-1,6-dicarboxylate + 3 O2 -> CO2 + 3 Hydrogen peroxide + phenazine-1-carboxylic acid | cytosol | 1.4.3.5 | phzG1 or phzG1 | -
phenazine-1-carboxamide synthetase | ATP + L-Glutamine + H2O + phenazine-1-carboxylic acid <-> AMP + L-Glutamate + 2 H+ + phenazine-1-carboxamide + Diphosphate | cytosol | 6.3.5.4 | phzH | -
GLUDyirr | L-Glutamate + H2O + Nicotinamide adenine dinucleotide phosphate -> 2-Oxoglutarate + H+ + Nicotinamide adenine dinucleotide phosphate - reduced + Ammonium | cytosol | 1.4.1.4 | gdhA | -
PSERTr | 3-Phosphohydroxypyruvate + L-Glutamate <-> 2-Oxoglutarate + O-Phospho-L-serine | cytosol | 2.6.1.52 | serC | -
AKGDHPCA | 2-Oxoglutarate + Coenzyme A + H+ + phenazine-1-carboxylic acid -> CO2 + reduced phenazine-1-carboxylic acid + Succinyl-CoA | cytosol | 1.8.1.4, 1.2.4.2, 2.3.1.61 | lpd3 and sucA and sucB | -
1-hydroxyphenazine synthase | H+ + Nicotinamide adenine dinucleotide - reduced + O2 + phenazine-1-carboxylic acid <-> 1-hydroxyphenazine + CO2 + H2O + Nicotinamide adenine dinucleotide | cytosol | 1.14.13.218 | phzS | -
D-Mannose-6-phosphate ketol-isomerase | D-Mannose 6-phosphate <-> D-Fructose 6-phosphate | cytosol | 2.7.7.13, 5.3.1.8 | wbpW or algA | -
GLYCOX2_PA | Glycine + O2 -> Dehydroglycine + Hydrogen peroxide + H+ | cytosol | 1.4.3.19 | PA4548 | -
THZPSN3_PA | ATP + Dehydroglycine + 1-deoxy-D-xylulose 5-phosphate + 3 H+ + IscS with bound sulfur + Nicotinamide adenine dinucleotide phosphate - reduced -> AMP + 2-[(2R,5Z)-2-Carboxy-4-methylthiazol-5(2H)-ylidene]ethyl phosphate + 2 H2O + IscS sulfur acceptor protein + Nicotinamide adenine dinucleotide phosphate + Diphosphate | cytosol | 2.8.1.10 | thiI and thiG | -
TENI | 2-[(2R,5Z)-2-Carboxy-4-methylthiazol-5(2H)-ylidene]ethyl phosphate -> 2-(2-Carboxy-4-methylthiazol-5-yl)ethyl phosphate | cytosol | - | - | -
TMPPP_PA | 2-Methyl-4-amino-5-hydroxymethylpyrimidine diphosphate + 2-(2-Carboxy-4-methylthiazol-5-yl)ethyl phosphate -> CO2 + H+ + Diphosphate + Thiamin monophosphate | cytosol | 2.5.1.3 | thiE | -
GLYCOX1_PA | Dehydroglycine + H2O + H+ -> Glyoxylate + Ammonium | cytosol | 1.4.3.19 | PA4548 | -
ALCD1_ros | Hydrogen peroxide + Methanol -> Formaldehyde + 2 H2O | cytosol | 1.11.1.6 | katA or katE or katB | -
GLBOX | Flavin adenine dinucleotide oxidized + Glycine betaine + H2O <-> N,N-Dimethylglycine + Flavin adenine dinucleotide reduced + Formaldehyde | cytosol | - | gbcA and gbcB | -
ALKOXDODEC | n-Dodecane + 2 H+ + O2 + 2 Rubredoxin reduced -> 1-Dodecanol + H2O + 2 Rubredoxin oxidized | cytosol | 1.18.1.1, 1.14.15.3 | (alkB2 or alkB1) and (rubA2 or rubA1) | -
ALKOXTETDEC | 2 H+ + O2 + 2 Rubredoxin reduced + n-Tetradecane -> H2O + 2 Rubredoxin oxidized + 1-Tetradecanol | cytosol | 1.18.1.1, 1.14.15.3 | (alkB2 or alkB1) and (rubA2 or rubA1) | -
ALKOXHEXDEC | 2 H+ + n-Hexadecane + O2 + 2 Rubredoxin reduced -> H2O + 1-Hexadecanol + 2 Rubredoxin oxidized | cytosol | 1.18.1.1, 1.14.15.3 | (alkB2 or alkB1) and (rubA2 or rubA1) | -
RDXRx | H+ + Nicotinamide adenine dinucleotide + 2 Rubredoxin reduced -> Nicotinamide adenine dinucleotide - reduced + 2 Rubredoxin oxidized | cytosol | 1.18.1.1 | (PA5349 and rubA2) or (PA5349 and rubA1) | -
RDXRy | H+ + Nicotinamide adenine dinucleotide phosphate + 2 Rubredoxin reduced -> Nicotinamide adenine dinucleotide phosphate - reduced + 2 Rubredoxin oxidized | cytosol | 1.18.1.1 | (PA5349 and rubA2) or (PA5349 and rubA1) | -
NODOx2 | H+ + Nicotinamide adenine dinucleotide phosphate - reduced + 2 Nitric oxide -> H2O + Nitrous oxide + Nicotinamide adenine dinucleotide phosphate | cytosol | 1.14.12.17 | fhp | -
NODOy2 | H+ + Nicotinamide adenine dinucleotide - reduced + 2 Nitric oxide -> H2O + Nitrous oxide + Nicotinamide adenine dinucleotide | cytosol | 1.14.12.17 | fhp | -
2-octaprenylphenol hydroxylase | 2-nonaprenylphenol + Nicotinamide adenine dinucleotide + Prephenate -> 2-nonaprenyl-6-hydroxyphenol + CO2 + Nicotinamide adenine dinucleotide - reduced + Phenylpyruvate | cytosol | - | PA3913 and PA3912 | -
QMO2_q9 | 2 O2 + Ubiquinol-9 -> 2 H+ + 2 Superoxide anion + Ubiquinone-9 | cytosol | - | PA3566 | -
poly(3-hydroxyalkanoic acid) synthase | 2 (S)-3-Hydroxydecanoyl-CoA <-> beta-hydroxydecanoyl-beta-hydroxydecanoyl-S-CoA + Coenzyme A | cytosol | 2.3.1.- | phaC1 or phaC2 | -
unknown enzyme | beta-hydroxydecanoyl-beta-hydroxydecanoyl-S-CoA + H2O <-> 3-hydroxydecanoyl-3-hydroxydecanoate + Coenzyme A + H+ | cytosol | - | - | -
UDP-N-acetyl-mannosamine aminase | Ammonium + UDP-N-acetyl-D-mannosamine <-> H+ + UDP-N-acetyl-D-mannosamine-3-N | cytosol | - | - | -
UDP-N-acetyl-mannosamine (2NAc3N) acid (CH3C=NH) addase | UDP-N-acetyl-D-mannosamine (2NAc3N) acid -> UDP-N-acetyl-D-mannosamine (2NAc(CH3C=NH)) acid | cytosol | - | - | -
PYOO2exNET | 0.935 O2 + reduced pyocyanin -> 0.71 H2O + 0.58 H+ + 0.58 O2- + pyocyanin | extracellular space | - | - | -
SPODMex | 2 H+ + 2 O2- -> H2O2 + O2 | extracellular space | - | - | -
G3PD2i | Dihydroxyacetone phosphate + H+ + Nicotinamide adenine dinucleotide phosphate - reduced -> Glycerol 3-phosphate + Nicotinamide adenine dinucleotide phosphate | cytosol | 1.1.1.94 | gpsA | -
rJB00260 | Glycerol 3-phosphate + Ubiquinone-9 -> Dihydroxyacetone phosphate + Ubiquinol-9 | cytosol | 1.1.5.3 | PA3025 or glpD | -
choline dehydrogenase (FAD-dependent) | Choline + Flavin adenine dinucleotide oxidized <-> Betaine aldehyde + Flavin adenine dinucleotide reduced | cytosol | 1.1.99.1 | betA or PA0364 or PA3710 or PA4100 or PA2124 | -
rPY00215 | H2O + Lecithin -> Choline + 1,2-diacyl-sn-glycerol 3-phosphate | cytosol | - | pldA | -
rPY00214 | CDP-diacylglycerol + Choline -> CMP + H+ + Lecithin | cytosol | 2.7.8.24 | pcs | -

Genes: adk, masA, PA1684, gpsA, zwf, PA5439, gdhA, grx, ldh, ackA, phoA, prs, lpxK, thiE, cobP, ubiB, PA0655, PA5221, ubiG, ispB, ubiE, ubiH, lptA, PA2537, cdsA, PA2536, pssA, psd, PA2541, pgsA, pgpA, PA2155, cls, pbpA, pbpC, ftsI, mrcB, mdcA, mdcC, mdcD, mdcE, PA0878, lpxO1, lpxO2, ndh, PA4975, PA2680, qor, PA3025, glpD, mqoA, mqoB, lldD, lldA, pyrD, pqsA, pqsB, pqsC, pqsD, hcnA, hcnB, hcnC, pqsH, pchD, pchE, pchF, pchG, pchC, adhA, exaA, exaB, phzM, spdH, phzH, mmsA, PA0130, PA0747, betA, PA0364, PA3710, PA4100, PA2124, phzS, serC, sucC, sucD, thiI, thiG, PA1500, fdnG, fdnH, fdnI, fdhE, algG, algK, algX, fadH1, fadH2, algF, algI, algJ, PA5238, wbpY, wzt, wzm, pldA, rhlB, rhlI, PA1028, PA1918, dauA, PA4548, PA1565, PA3424, PA5145, PA2776, PA0534, PA1267, PA1567, PA3456, PA5309, PA0011, PA3242, pcs, PA3896, alg44, alg8, rhlC, wbpZ, wbpX, pvdF, pvdQ, waaF, waaC, waaG, waaP, PA5008, etfA, etfB, PA2953, nrdD, waaA, PA4148, PA4153, PA4097, phzF1, phzB1, phzA1, phzB2, phzA2, phzG1, wbpW, algA, pvdD, pvdJ, PA2402, pvdL, katA, katE, katB, alkB2, alkB1, rubA2, rubA1, PA5349, cdhC, gbcA, gbcB, fhp, PA3913, PA3912, PA3566, lpd3, sucA, sucB, aceE, aceF, PA3417, PA3416, phaC1, phaC2, wbpL, PA4150, acoB, PA4152, PA4149